# Aminoacyl-tRNA biosynthesis - Streptococcus pneumoniae CGSP14 (serotype 14)
KEGG pathway spw00970
Organism: Streptococcus pneumoniae CGSP14 (serotype 14) (Prokaryotes > Bacteria > Bacilli > Streptococcus)
The steps and any description are KEGG's general ones. This genome's genes are matched to them by orthology.
Class: Genetic Information Processing > Translation

Reactions
L-Tyrosine => L-Tyrosyl-tRNA(Tyr). ATP + L-Tyrosine + tRNA(Tyr) <=> AMP + Diphosphate + L-Tyrosyl-tRNA(Tyr) (R02918, EC 6.1.1.1). Catalysed by tyrosyl-tRNA synthetase: tyrS (SPCG_2065).
L-Alanine => L-Alanyl-tRNA. ATP + L-Alanine + tRNA(Ala) <=> AMP + Diphosphate + L-Alanyl-tRNA (R03038, EC 6.1.1.7). Catalysed by alanyl-tRNA synthetase: alaS (SPCG_1372).
L-Arginine => L-Arginyl-tRNA(Arg). ATP + L-Arginine + tRNA(Arg) <=> AMP + Diphosphate + L-Arginyl-tRNA(Arg) (R03646, EC 6.1.1.19). Catalysed by arginyl-tRNA synthetase: argS (SPCG_2045).
L-Asparagine => L-Asparaginyl-tRNA(Asn). ATP + L-Asparagine + tRNA(Asn) <=> AMP + Diphosphate + L-Asparaginyl-tRNA(Asn) (R03648, EC 6.1.1.22). Catalysed by asparaginyl-tRNA synthetase: asnS (SPCG_1528).
L-Asparaginyl-tRNA(Asn) => L-Aspartyl-tRNA(Asn). L-Asparaginyl-tRNA(Asn) + L-Glutamate + Orthophosphate + ADP <=> L-Aspartyl-tRNA(Asn) + L-Glutamine + ATP + H2O (R04212, EC 6.3.5.6). Catalysed by aspartyl-tRNA(Asn)/glutamyl-tRNA(Gln) amidotransferase subunit A: gatA (SPCG_0431); aspartyl-tRNA(Asn)/glutamyl-tRNA(Gln) amidotransferase subunit B: gatB (SPCG_0430); aspartyl-tRNA(Asn)/glutamyl-tRNA(Gln) amidotransferase subunit C: gatC (SPCG_0432).
L-Cysteine => L-Cysteinyl-tRNA(Cys). ATP + L-Cysteine + tRNA(Cys) <=> AMP + Diphosphate + L-Cysteinyl-tRNA(Cys) (R03650, EC 6.1.1.16). Catalysed by cysteinyl-tRNA synthetase: cysS (SPCG_0556).
L-Glutamate => L-Glutamyl-tRNA(Gln). ATP + L-Glutamate + tRNA(Gln) <=> AMP + Diphosphate + L-Glutamyl-tRNA(Gln) (R03651, EC 6.1.1.24). Catalysed by nondiscriminating glutamyl-tRNA synthetase: gltX (SPCG_2036).
Glutaminyl-tRNA => L-Glutamyl-tRNA(Gln). Glutaminyl-tRNA + L-Glutamate + Orthophosphate + ADP <=> L-Glutamyl-tRNA(Gln) + L-Glutamine + ATP + H2O (R03905, EC 6.3.5.7). Catalysed by aspartyl-tRNA(Asn)/glutamyl-tRNA(Gln) amidotransferase subunit A: gatA; aspartyl-tRNA(Asn)/glutamyl-tRNA(Gln) amidotransferase subunit B: gatB; aspartyl-tRNA(Asn)/glutamyl-tRNA(Gln) amidotransferase subunit C: gatC.
Glycine => Glycyl-tRNA(Gly). ATP + Glycine + tRNA(Gly) <=> AMP + Diphosphate + Glycyl-tRNA(Gly) (R03654, EC 6.1.1.14). Catalysed by glycyl-tRNA synthetase alpha chain: glyQ (SPCG_1464); glycyl-tRNA synthetase beta chain: glyS (SPCG_1463).
L-Histidine => L-Histidyl-tRNA(His). ATP + L-Histidine + tRNA(His) <=> AMP + Diphosphate + L-Histidyl-tRNA(His) (R03655, EC 6.1.1.21). Catalysed by histidyl-tRNA synthetase: hisS (SPCG_2088).
L-Isoleucine => L-Isoleucyl-tRNA(Ile). ATP + L-Isoleucine + tRNA(Ile) <=> AMP + Diphosphate + L-Isoleucyl-tRNA(Ile) (R03656, EC 6.1.1.5). Catalysed by isoleucyl-tRNA synthetase: ileS (SPCG_1631).
L-Leucine => L-Leucyl-tRNA. ATP + L-Leucine + tRNA(Leu) <=> AMP + Diphosphate + L-Leucyl-tRNA (R03657, EC 6.1.1.4). Catalysed by leucyl-tRNA synthetase: leuS (SPCG_0265).
L-Lysine => L-Lysyl-tRNA. ATP + L-Lysine + tRNA(Lys) <=> AMP + Diphosphate + L-Lysyl-tRNA (R03658, EC 6.1.1.6). Catalysed by lysyl-tRNA synthetase, class II: lysS (SPCG_0662).
L-Methionine => L-Methionyl-tRNA. ATP + L-Methionine + tRNA(Met) <=> AMP + Diphosphate + L-Methionyl-tRNA (R03659, EC 6.1.1.10). Catalysed by methionyl-tRNA synthetase: metG (SPCG_0737), SPCG_1227.
L-Methionyl-tRNA + 10-Formyltetrahydrofolate <=> Tetrahydrofolate + N-Formylmethionyl-tRNA (R03940, EC 2.1.2.9). Catalysed by methionyl-tRNA formyltransferase: fmt (SPCG_1708).
L-Phenylalanine => L-Phenylalanyl-tRNA(Phe). ATP + L-Phenylalanine + tRNA(Phe) <=> AMP + Diphosphate + L-Phenylalanyl-tRNA(Phe) (R03660, EC 6.1.1.20). Catalysed by phenylalanyl-tRNA synthetase alpha chain: pheS (SPCG_0545); phenylalanyl-tRNA synthetase beta chain: pheT (SPCG_0547).
L-Proline => L-Prolyl-tRNA(Pro). ATP + L-Proline + tRNA(Pro) <=> AMP + Diphosphate + L-Prolyl-tRNA(Pro) (R03661, EC 6.1.1.15). Catalysed by prolyl-tRNA synthetase: proS (SPCG_0274).
L-Serine => L-Seryl-tRNA(Ser). ATP + L-Serine + tRNA(Ser) <=> AMP + Diphosphate + L-Seryl-tRNA(Ser) (R03662, EC 6.1.1.11). Catalysed by seryl-tRNA synthetase: serS (SPCG_0410).
L-Threonine => L-Threonyl-tRNA(Thr). ATP + L-Threonine + tRNA(Thr) <=> AMP + Diphosphate + L-Threonyl-tRNA(Thr) (R03663, EC 6.1.1.3). Catalysed by threonyl-tRNA synthetase: thrS (SPCG_1606).
L-Tryptophan => L-Tryptophanyl-tRNA(Trp). ATP + L-Tryptophan + tRNA(Trp) <=> AMP + Diphosphate + L-Tryptophanyl-tRNA(Trp) (R03664, EC 6.1.1.2). Catalysed by tryptophanyl-tRNA synthetase: trpS (SPCG_2195).
L-Valine => L-Valyl-tRNA(Val). ATP + L-Valine + tRNA(Val) <=> AMP + Diphosphate + L-Valyl-tRNA(Val) (R03665, EC 6.1.1.9). Catalysed by valyl-tRNA synthetase: valS (SPCG_0531).
L-Aspartate => L-Aspartyl-tRNA(Asp). tRNA(Asp) + L-Aspartate + ATP <=> L-Aspartyl-tRNA(Asp) + Diphosphate + AMP (R05577, EC 6.1.1.12). Catalysed by aspartyl-tRNA synthetase: aspS (SPCG_2079).
L-Glutamate => L-Glutamyl-tRNA(Glu). tRNA(Glu) + L-Glutamate + ATP <=> L-Glutamyl-tRNA(Glu) + Diphosphate + AMP (R05578, EC 6.1.1.24). Catalysed by nondiscriminating glutamyl-tRNA synthetase: gltX.
L-Serine => L-Seryl-tRNA(Sec). ATP + L-Serine + tRNA(Sec) <=> AMP + Diphosphate + L-Seryl-tRNA(Sec) (R08218, EC 6.1.1.11). Catalysed by seryl-tRNA synthetase: serS.

Other genes on the map
SPCG_t02: tRNA-Ala [K14218]
SPCG_t29: tRNA-Ala [K14218]
SPCG_t41: tRNA-Ala [K14218]
SPCG_t54: tRNA-Ala [K14218]
SPCG_t08: tRNA-Arg [K14219]
SPCG_t09: tRNA-Arg [K14219]
SPCG_t21: tRNA-Arg [K14219]
SPCG_t33: tRNA-Arg [K14219]
SPCG_t58: tRNA-Arg [K14219]
SPCG_t03: tRNA-Asn [K14220]
SPCG_t56: tRNA-Asn [K14220]
SPCG_t27: tRNA-Asp [K14221]
SPCG_t39: tRNA-Asp [K14221]
SPCG_t31: tRNA-Cys [K14222]
SPCG_t05: tRNA-Gln [K14223]
SPCG_t44: tRNA-Gln [K14223]
SPCG_t01: tRNA-Glu [K14224]
SPCG_t30: tRNA-Glu [K14224]
SPCG_t42: tRNA-Glu [K14224]
SPCG_t55: tRNA-Glu [K14224]
SPCG_t57: tRNA-Glu [K14224]
SPCG_t14: tRNA-Gly [K14225]
SPCG_t23: tRNA-Gly [K14225]
SPCG_t35: tRNA-Gly [K14225]
SPCG_t52: tRNA-Gly [K14225]
SPCG_t45: tRNA-His [K14226]
SPCG_t13: tRNA-Ile [K14227]
SPCG_t51: tRNA-Ile [K14227]
SPCG_t10: tRNA-Leu [K14228]
SPCG_t22: tRNA-Leu [K14228]
SPCG_t25: tRNA-Leu [K14228]
SPCG_t34: tRNA-Leu [K14228]
SPCG_t37: tRNA-Leu [K14228]
SPCG_t43: tRNA-Leu [K14228]
SPCG_t11: tRNA-Lys [K14229]
SPCG_t26: tRNA-Lys [K14229]
SPCG_t38: tRNA-Lys [K14229]
SPCG_t16: tRNA-Met [K14230]
SPCG_t18: tRNA-Met [K14230]
SPCG_t19: tRNA-Met [K14230]
SPCG_t49: tRNA-Met [K14230]
SPCG_t15: tRNA-Phe [K14231]
SPCG_t48: tRNA-Phe [K14231]
SPCG_t20: tRNA-Pro [K14232]
SPCG_t32: tRNA-Pro [K14232]
SPCG_t06: tRNA-Ser [K14233]
SPCG_t12: tRNA-Ser [K14233]
SPCG_t17: tRNA-Ser [K14233]
SPCG_t50: tRNA-Ser [K14233]
SPCG_t07: tRNA-Thr [K14234]
SPCG_t24: tRNA-Thr [K14234]
SPCG_t36: tRNA-Thr [K14234]
SPCG_t46: tRNA-Trp [K14235]
SPCG_t04: tRNA-Tyr [K14236]
SPCG_t47: tRNA-Tyr [K14236]
SPCG_t28: tRNA-Val [K14237]
SPCG_t40: tRNA-Val [K14237]
SPCG_t53: tRNA-Val [K14237]
